Transport in an organism or community that the file does not name
Subsystem of Streptococcus_2 (cgj-tang/MAMBO_MCMC_run), a genome-scale metabolic model of an organism or community that the file does not name. It holds 92 reactions and 78 genes.
The model file names no subsystems; reactions are grouped by the subsystem or pathway that their identifiers have in BiGG, VMH, KEGG or MetaCyc, so a group may be only a fragment of its pathway.

reaction | equation | compartment | EC | gene rule | PMID
Dipeptide transport via ABC system (met-ala) | H2O [cytosol_0] + ATP [cytosol_0] + met-L-ala-L [extracellular_0] => ADP [cytosol_0] + Phosphate [cytosol_0] + H+ [cytosol_0] + met-L-ala-L [cytosol_0] | several | 3.A.1.5.- | (kb|g.2607.peg.1669) or ((kb|g.2607.peg.1110) or (kb|g.2607.peg.1228) or (kb|g.2607.peg.746)) or (kb|g.2607.peg.1725) or (kb|g.2607.peg.1078) | -
L-Valine-ABC transport | H2O [cytosol_0] + ATP [cytosol_0] + L-Valine [extracellular_0] => ADP [cytosol_0] + Phosphate [cytosol_0] + H+ [cytosol_0] + L-Valine [cytosol_0] | several | 3.6.3.22 | (kb|g.2607.peg.445) or (kb|g.2607.peg.987) or (kb|g.2607.peg.196) | -
L-valine transport in via proton symport | H+ [extracellular_0] + L-Valine [extracellular_0] <=> H+ [cytosol_0] + L-Valine [cytosol_0] | several | - | kb|g.2607.peg.617 | -
Dipeptide transport via ABC system (ala-leu) | H2O [cytosol_0] + ATP [cytosol_0] + Ala-Leu [extracellular_0] => ADP [cytosol_0] + Phosphate [cytosol_0] + H+ [cytosol_0] + Ala-Leu [cytosol_0] | several | 3.6.3.23, 3.A.1.5.- | (kb|g.2607.peg.1669) or ((kb|g.2607.peg.1110) or (kb|g.2607.peg.1228) or (kb|g.2607.peg.746)) or (kb|g.2607.peg.1725) or (kb|g.2607.peg.1078) | -
Gly-Cys ABC transporters | H2O [cytosol_0] + ATP [cytosol_0] + Gly-Cys [extracellular_0] => ADP [cytosol_0] + Phosphate [cytosol_0] + Gly-Cys [cytosol_0] | several | 3.A.1.5.- | (kb|g.2607.peg.1669) or ((kb|g.2607.peg.1110) or (kb|g.2607.peg.1228) or (kb|g.2607.peg.746)) or (kb|g.2607.peg.1725) or (kb|g.2607.peg.1078) | -
L-methionine R-oxide transport via ABC system | H2O [cytosol_0] + ATP [cytosol_0] + L-methionine R-oxide [extracellular_0] => ADP [cytosol_0] + Phosphate [cytosol_0] + H+ [cytosol_0] + L-methionine R-oxide [cytosol_0] | several | - | (kb|g.2607.peg.1817) and (kb|g.2607.peg.1233) and unknown gene | -
Vitamin ABC transport | H2O [cytosol_0] + ATP [cytosol_0] + Vitamin B12 [extracellular_0] => ADP [cytosol_0] + Phosphate [cytosol_0] + H+ [cytosol_0] + Vitamin B12 [cytosol_0] | several | - | (kb|g.2607.peg.75) and (kb|g.2607.peg.895) and (kb|g.2607.peg.158) | -
Orthophosphate-ABC transport | H2O [cytosol_0] + ATP [cytosol_0] + Phosphate [extracellular_0] <=> ADP [cytosol_0] + 2 Phosphate [cytosol_0] + H+ [cytosol_0] | several | 3.6.3.27, 3.A.1.7.-, 7.3.2.1 | ((kb|g.2607.peg.1080) or (kb|g.2607.peg.1306)) and (kb|g.2607.peg.1582) and (kb|g.2607.peg.1829) and ((kb|g.2607.peg.1208) or (kb|g.2607.peg.1417)) | -
betaine (glycine betaine) transport in/out via proton symport | H+ [extracellular_0] + BET [extracellular_0] <=> H+ [cytosol_0] + BET [cytosol_0] | several | 2.A.1.6.- | kb|g.2607.peg.446 | -
Gly-Try ABC transporters | H2O [cytosol_0] + ATP [cytosol_0] + Gly-Tyr [extracellular_0] => ADP [cytosol_0] + Phosphate [cytosol_0] + Gly-Tyr [cytosol_0] | several | 3.A.1.5.- | (kb|g.2607.peg.1669) or ((kb|g.2607.peg.1110) or (kb|g.2607.peg.1228) or (kb|g.2607.peg.746)) or (kb|g.2607.peg.1725) or (kb|g.2607.peg.1078) | -
Spermidine-ABC transport | H2O [cytosol_0] + ATP [cytosol_0] + Spermidine [extracellular_0] => ADP [cytosol_0] + Phosphate [cytosol_0] + H+ [cytosol_0] + Spermidine [cytosol_0] | several | 3.6.3.31 | unknown gene and (kb|g.2607.peg.1346) and unknown gene and (kb|g.2607.peg.1561) and (kb|g.2607.peg.1119) and unknown gene and (kb|g.2607.peg.1786) | -
Galactitol transport via PEP:Pyr PTS | Phosphoenolpyruvate [cytosol_0] + Dulcose [extracellular_0] <=> Pyruvate [cytosol_0] + Galactitol 1-phosphate [cytosol_0] | several | - | unknown gene and (kb|g.2607.peg.1113) and (kb|g.2607.peg.1285) and unknown genes | -
Glucose-phosphotransferase (PTS) system | D-Glucose [extracellular_0] + Phosphoenolpyruvate [cytosol_0] <=> Pyruvate [cytosol_0] + D-glucose-6-phosphate [cytosol_0] | several | - | unknown genes and (kb|g.2607.peg.1113) and (kb|g.2607.peg.1285) and unknown gene) or ((kb|g.2607.peg.26) and (kb|g.2607.peg.26)) | -
D-fructose transport via PEP:Pyr PTS | Phosphoenolpyruvate [cytosol_0] + D-Fructose [extracellular_0] <=> Pyruvate [cytosol_0] + D-fructose-1-phosphate [cytosol_0] | several | - | (kb|g.2607.peg.1113) and (kb|g.2607.peg.1285) and (kb|g.2607.peg.44) and (kb|g.2607.peg.44) and (kb|g.2607.peg.44) | -
salicin transport via PEP:Pyr PTS | Phosphoenolpyruvate [cytosol_0] + Salicin [extracellular_0] <=> Pyruvate [cytosol_0] + Salicin-6P [cytosol_0] | several | - | (kb|g.2607.peg.1113) and ((kb|g.2607.peg.650) or (kb|g.2607.peg.310)) and (kb|g.2607.peg.1285) and ((kb|g.2607.peg.650) or (kb|g.2607.peg.310)) and ((kb|g.2607.peg.650) or (kb|g.2607.peg.310)) | -
mannitol transport via PEP:Pyr PTS | Phosphoenolpyruvate [cytosol_0] + D-Mannitol [extracellular_0] <=> Pyruvate [cytosol_0] + D-mannitol-1-phosphate [cytosol_0] | several | - | (kb|g.2607.peg.1113) and unknown gene and (kb|g.2607.peg.1285) and unknown genes | -
D-sorbitol transport via PEP:Pyr PTS | Phosphoenolpyruvate [cytosol_0] + Sorbitol [extracellular_0] <=> Pyruvate [cytosol_0] + Sorbitol 6-phosphate [cytosol_0] | several | - | (kb|g.2607.peg.1113) and (kb|g.2607.peg.1285) and unknown genes | -
D-glucosamine transport via PEP:Pyr PTS | Phosphoenolpyruvate [cytosol_0] + GLUM [extracellular_0] <=> Pyruvate [cytosol_0] + D-Glucosamine phosphate [cytosol_0] | several | - | (kb|g.2607.peg.1113) and (kb|g.2607.peg.1285) | -
N-Acetyl-D-glucosamine transport via PEP:Pyr PTS | Phosphoenolpyruvate [cytosol_0] + N-Acetyl-D-glucosamine [extracellular_0] <=> Pyruvate [cytosol_0] + N-Acetyl-D-glucosamine 6-phosphate [cytosol_0] | several | - | unknown gene and (kb|g.2607.peg.1113) and (kb|g.2607.peg.1285) and unknown gene | -
trehalose transport via PEP:Pyr PTS | Phosphoenolpyruvate [cytosol_0] + TRHL [extracellular_0] <=> Pyruvate [cytosol_0] + Trehalose 6-phosphate [cytosol_0] | several | - | (kb|g.2607.peg.1113) and (kb|g.2607.peg.864) and (kb|g.2607.peg.1285) and (kb|g.2607.peg.864) | -
D-mannose transport via PEP:Pyr PTS | Phosphoenolpyruvate [cytosol_0] + D-Mannose [extracellular_0] <=> Pyruvate [cytosol_0] + D-mannose-6-phosphate [cytosol_0] | several | - | ((kb|g.2607.peg.1534) or (kb|g.2607.peg.1020)) or ((kb|g.2607.peg.1113) and ((kb|g.2607.peg.1701) or (kb|g.2607.peg.1431)) and (kb|g.2607.peg.1285) and ((kb|g.2607.peg.1105) or (kb|g.2607.peg.1873)) and ((kb|g.2607.peg.1701) or (kb|g.2607.peg.1431))) | -
sucrose transport via PEP:Pyr PTS | Phosphoenolpyruvate [cytosol_0] + Sucrose [extracellular_0] <=> Pyruvate [cytosol_0] + 6-Phosphosucrose [cytosol_0] | several | - | (kb|g.2607.peg.1113) and (kb|g.2607.peg.1285) and (kb|g.2607.peg.1543) and (kb|g.2607.peg.1543) | -
maltose transport via PEP:Pyr PTS | Phosphoenolpyruvate [cytosol_0] + Maltose [extracellular_0] <=> Pyruvate [cytosol_0] + maltose-6-phosphate [cytosol_0] | several | - | (kb|g.2607.peg.1113) and (kb|g.2607.peg.1285) and (kb|g.2607.peg.26) and (kb|g.2607.peg.26) | -
arbutin transport via PEP:Pyr PTS | Phosphoenolpyruvate [cytosol_0] + Ursin [extracellular_0] <=> Pyruvate [cytosol_0] + Arbutin-6P [cytosol_0] | several | - | (kb|g.2607.peg.1113) and ((kb|g.2607.peg.650) or (kb|g.2607.peg.310)) and (kb|g.2607.peg.1285) and ((kb|g.2607.peg.650) or (kb|g.2607.peg.310)) and ((kb|g.2607.peg.650) or (kb|g.2607.peg.310)) | -
Manganese-ABC transport | H2O [cytosol_0] + ATP [cytosol_0] + Mn2+ [extracellular_0] => ADP [cytosol_0] + Phosphate [cytosol_0] + Mn2+ [cytosol_0] + H+ [cytosol_0] | several | 3.6.3.35, 3.A.1.15.-, 7.2.2.c | (kb|g.2607.peg.1013) and unknown gene and (kb|g.2607.peg.1823) and (kb|g.2607.peg.1151) | -
potassium transport out via proton antiport | H+ [extracellular_0] + K+ [cytosol_0] <=> H+ [cytosol_0] + K+ [extracellular_0] | several | 2.A.37.-.- | (kb|g.2607.peg.1407) or (kb|g.2607.peg.1164) or (kb|g.2607.peg.1667) or (kb|g.2607.peg.1442) | -
Dipeptide transport via ABC system (cgly) | H2O [cytosol_0] + ATP [cytosol_0] + Cys-Gly [extracellular_0] => ADP [cytosol_0] + Phosphate [cytosol_0] + H+ [cytosol_0] + Cys-Gly [cytosol_0] | several | 3.6.3.23, 3.A.1.5.- | (kb|g.2607.peg.1669) or ((kb|g.2607.peg.1110) or (kb|g.2607.peg.1228) or (kb|g.2607.peg.746)) or (kb|g.2607.peg.1725) or (kb|g.2607.peg.1078) | -
Dipeptide transport via ABC system (ala-glu) | H2O [cytosol_0] + ATP [cytosol_0] + ala-L-glu-L [extracellular_0] => ADP [cytosol_0] + Phosphate [cytosol_0] + H+ [cytosol_0] + ala-L-glu-L [cytosol_0] | several | 3.A.1.5.- | (kb|g.2607.peg.1669) or ((kb|g.2607.peg.1110) or (kb|g.2607.peg.1228) or (kb|g.2607.peg.746)) or (kb|g.2607.peg.1725) or (kb|g.2607.peg.1078) | -
L-Methionine ABC transport | H2O [cytosol_0] + ATP [cytosol_0] + L-Methionine [extracellular_0] => ADP [cytosol_0] + Phosphate [cytosol_0] + L-Methionine [cytosol_0] + H+ [cytosol_0] | several | 3.6.3.22 | (kb|g.2607.peg.1817) and (kb|g.2607.peg.1233) and unknown gene | -
Xanthine ion-coupled transport | H+ [extracellular_0] + XAN [extracellular_0] <=> H+ [cytosol_0] + XAN [cytosol_0] | several | 2.A.40.-.- | kb|g.2607.peg.993 | -
Dipeptide transport via ABC system (gly-asp) | H2O [cytosol_0] + ATP [cytosol_0] + gly-asp-L [extracellular_0] => ADP [cytosol_0] + Phosphate [cytosol_0] + H+ [cytosol_0] + gly-asp-L [cytosol_0] | several | 3.6.3.23 | (kb|g.2607.peg.1669) or ((kb|g.2607.peg.1110) or (kb|g.2607.peg.1228) or (kb|g.2607.peg.746)) or (kb|g.2607.peg.1725) or (kb|g.2607.peg.1078) | -
Dipeptide transport via ABC system (ala-his) | H2O [cytosol_0] + ATP [cytosol_0] + Ala-His [extracellular_0] => ADP [cytosol_0] + Phosphate [cytosol_0] + H+ [cytosol_0] + Ala-His [cytosol_0] | several | 3.6.3.23, 3.A.1.5.- | (kb|g.2607.peg.1669) or ((kb|g.2607.peg.1110) or (kb|g.2607.peg.1228) or (kb|g.2607.peg.746)) or (kb|g.2607.peg.1725) or (kb|g.2607.peg.1078) | -
Cysteine uptake | H2O [cytosol_0] + ATP [cytosol_0] + L-Cysteine [extracellular_0] => ADP [cytosol_0] + Phosphate [cytosol_0] + H+ [cytosol_0] + L-Cysteine [cytosol_0] | several | 3.6.3.21 | (kb|g.2607.peg.1185) or (kb|g.2607.peg.61) or (kb|g.2607.peg.1760) | -
Gly-Leu ABC transporters | H2O [cytosol_0] + ATP [cytosol_0] + Gly-Leu [extracellular_0] => ADP [cytosol_0] + Phosphate [cytosol_0] + Gly-Leu [cytosol_0] | several | 3.A.1.5.- | (kb|g.2607.peg.1669) or ((kb|g.2607.peg.1110) or (kb|g.2607.peg.1228) or (kb|g.2607.peg.746)) or (kb|g.2607.peg.1725) or (kb|g.2607.peg.1078) | -
Dipeptide transport via ABC system (ala-asp) | H2O [cytosol_0] + ATP [cytosol_0] + ala-L-asp-L [extracellular_0] => ADP [cytosol_0] + Phosphate [cytosol_0] + H+ [cytosol_0] + ala-L-asp-L [cytosol_0] | several | 3.6.3.23, 3.A.1.5.- | (kb|g.2607.peg.1669) or ((kb|g.2607.peg.1110) or (kb|g.2607.peg.1228) or (kb|g.2607.peg.746)) or (kb|g.2607.peg.1725) or (kb|g.2607.peg.1078) | -
maltohexaose transport via ABC system | H2O [cytosol_0] + ATP [cytosol_0] + Maltohexaose [extracellular_0] => ADP [cytosol_0] + Phosphate [cytosol_0] + H+ [cytosol_0] + Maltohexaose [cytosol_0] | several | - | (kb|g.2607.peg.1526) or (kb|g.2607.peg.1601) or (kb|g.2607.peg.1048) | -
L-Proline-ABC transport | H2O [cytosol_0] + ATP [cytosol_0] + L-Proline [extracellular_0] => ADP [cytosol_0] + Phosphate [cytosol_0] + H+ [cytosol_0] + L-Proline [cytosol_0] | several | 3.6.3.22 | (kb|g.2607.peg.982) or (kb|g.2607.peg.594) | -
Dipeptide transport via ABC system (ala-gln) | H2O [cytosol_0] + ATP [cytosol_0] + Ala-Gln [extracellular_0] => ADP [cytosol_0] + Phosphate [cytosol_0] + H+ [cytosol_0] + Ala-Gln [cytosol_0] | several | 3.6.3.23, 3.A.1.5.- | (kb|g.2607.peg.1669) or ((kb|g.2607.peg.1110) or (kb|g.2607.peg.1228) or (kb|g.2607.peg.746)) or (kb|g.2607.peg.1725) or (kb|g.2607.peg.1078) | -
L-Isoleucine-ABC transport | H2O [cytosol_0] + ATP [cytosol_0] + L-Isoleucine [extracellular_0] => ADP [cytosol_0] + Phosphate [cytosol_0] + H+ [cytosol_0] + L-Isoleucine [cytosol_0] | several | 3.6.3.22 | (kb|g.2607.peg.445) or (kb|g.2607.peg.196) or (kb|g.2607.peg.987) | -
Branched chain amino acid:H+ symporter (Isoleucine) | H+ [extracellular_0] + L-Isoleucine [extracellular_0] <=> H+ [cytosol_0] + L-Isoleucine [cytosol_0] | several | - | kb|g.2607.peg.617 | -
PIt8 | Phosphate [extracellular_0] + 3 Na+ [extracellular_0] <=> Phosphate [cytosol_0] + 3 Na+ [cytosol_0] | several | 2.A.58.-.- | kb|g.2607.peg.947 | -
D-Glucose-ABC transport | H2O [cytosol_0] + ATP [cytosol_0] + D-Glucose [extracellular_0] => ADP [cytosol_0] + Phosphate [cytosol_0] + D-Glucose [cytosol_0] + H+ [cytosol_0] | several | 7.5.2.- | ((kb|g.2607.peg.1461) or (kb|g.2607.peg.915)) or ((kb|g.2607.peg.788) and (kb|g.2607.peg.254) and (kb|g.2607.peg.122)) | -
L-Arabinose-ABC transport | H2O [cytosol_0] + ATP [cytosol_0] + L-Arabinose [extracellular_0] => ADP [cytosol_0] + Phosphate [cytosol_0] + H+ [cytosol_0] + L-Arabinose [cytosol_0] | several | - | ((kb|g.2607.peg.1461) or (kb|g.2607.peg.915)) or ((kb|g.2607.peg.788) and (kb|g.2607.peg.254) and (kb|g.2607.peg.122)) | -
Betaine-ABC transport | H2O [cytosol_0] + ATP [cytosol_0] + BET [extracellular_0] => ADP [cytosol_0] + Phosphate [cytosol_0] + H+ [cytosol_0] + BET [cytosol_0] | several | 3.A.1.12.- | (kb|g.2607.peg.982) or (kb|g.2607.peg.594) | -
L-Leucine-ABC transport | H2O [cytosol_0] + ATP [cytosol_0] + L-Leucine [extracellular_0] => ADP [cytosol_0] + Phosphate [cytosol_0] + H+ [cytosol_0] + L-Leucine [cytosol_0] | several | 3.6.3.22 | (kb|g.2607.peg.445) or (kb|g.2607.peg.196) or (kb|g.2607.peg.987) | -
Branched chain amino acid:H+ symporter (Leucine) | H+ [extracellular_0] + L-Leucine [extracellular_0] <=> H+ [cytosol_0] + L-Leucine [cytosol_0] | several | - | kb|g.2607.peg.617 | -
arsenobetaine transport in via proton symport | H+ [extracellular_0] + ARSENOBETAINE [extracellular_0] <=> H+ [cytosol_0] + ARSENOBETAINE [cytosol_0] | several | - | kb|g.2607.peg.446 | -
iron (II) transport via ABC system | H2O [cytosol_0] + ATP [cytosol_0] + Fe2+ [extracellular_0] => ADP [cytosol_0] + Phosphate [cytosol_0] + H+ [cytosol_0] + Fe2+ [cytosol_0] | several | - | kb|g.2607.peg.245 | -
chlorideion transport out via diffusion | Cl- [extracellular_0] <=> Cl- [cytosol_0] | several | - | kb|g.2607.peg.1509 | -
Biotin ABC transporter | H2O [cytosol_0] + ATP [cytosol_0] + BIOT [extracellular_0] => ADP [cytosol_0] + Phosphate [cytosol_0] + H+ [cytosol_0] + BIOT [cytosol_0] | several | - | kb|g.2607.peg.130 | -
Dipeptide transport via ABC system (gly-glu) | H2O [cytosol_0] + ATP [cytosol_0] + gly-glu-L [extracellular_0] => ADP [cytosol_0] + Phosphate [cytosol_0] + H+ [cytosol_0] + gly-glu-L [cytosol_0] | several | - | (kb|g.2607.peg.1669) or ((kb|g.2607.peg.1110) or (kb|g.2607.peg.1228) or (kb|g.2607.peg.746)) or (kb|g.2607.peg.1725) or (kb|g.2607.peg.1078) | -
manganese transport in via proton symport | Mn2+ [extracellular_0] + H+ [extracellular_0] => Mn2+ [cytosol_0] + H+ [cytosol_0] | several | 2.A.55.-.- | kb|g.2607.peg.296 | -
Potassium uptake | K+ [extracellular_0] <=> K+ [cytosol_0] | several | 1.A.1.-.- | kb|g.2607.peg.143 | -
Dipeptide transport via ABC system (gly-gln) | H2O [cytosol_0] + ATP [cytosol_0] + Gly-Gln [extracellular_0] => ADP [cytosol_0] + Phosphate [cytosol_0] + H+ [cytosol_0] + Gly-Gln [cytosol_0] | several | 3.6.3.23, 3.A.1.5.- | (kb|g.2607.peg.1669) or ((kb|g.2607.peg.1110) or (kb|g.2607.peg.1228) or (kb|g.2607.peg.746)) or (kb|g.2607.peg.1725) or (kb|g.2607.peg.1078) | -
Dipeptide transport via ABC system (gly-asn) | H2O [cytosol_0] + ATP [cytosol_0] + gly-asn-L [extracellular_0] => ADP [cytosol_0] + Phosphate [cytosol_0] + H+ [cytosol_0] + gly-asn-L [cytosol_0] | several | 3.A.1.5.- | (kb|g.2607.peg.1669) or ((kb|g.2607.peg.1110) or (kb|g.2607.peg.1228) or (kb|g.2607.peg.746)) or (kb|g.2607.peg.1725) or (kb|g.2607.peg.1078) | -
Maltotriose transport via ABC system | H2O [cytosol_0] + ATP [cytosol_0] + Amylotriose [extracellular_0] => ADP [cytosol_0] + Phosphate [cytosol_0] + H+ [cytosol_0] + Amylotriose [cytosol_0] | several | 3.6.3.18 | (kb|g.2607.peg.1601) and (kb|g.2607.peg.1526) and unknown gene and (kb|g.2607.peg.1048) | -
FE3t4 | fe3 [extracellular_0] => fe3 [cytosol_0] | several | - | (kb|g.2607.peg.1491) and (kb|g.2607.peg.1743) | -
L-methionine S-oxide transport via ABC system | H2O [cytosol_0] + ATP [cytosol_0] + L-Methionine S-oxide [extracellular_0] => ADP [cytosol_0] + Phosphate [cytosol_0] + H+ [cytosol_0] + L-Methionine S-oxide [cytosol_0] | several | - | (kb|g.2607.peg.1817) and (kb|g.2607.peg.1233) and unknown gene | -
sulfate transport in via proton symport | Sulfate [extracellular_0] + H+ [extracellular_0] <=> Sulfate [cytosol_0] + H+ [cytosol_0] | several | 2.A.53.-.- | kb|g.2607.peg.381 | -
Dipeptide transport via ABC system (ala-gly) | H2O [cytosol_0] + ATP [cytosol_0] + L-alanylglycine [extracellular_0] => ADP [cytosol_0] + Phosphate [cytosol_0] + H+ [cytosol_0] + L-alanylglycine [cytosol_0] | several | 3.6.3.23, 3.A.1.5.- | (kb|g.2607.peg.1669) or ((kb|g.2607.peg.1110) or (kb|g.2607.peg.1228) or (kb|g.2607.peg.746)) or (kb|g.2607.peg.1725) or (kb|g.2607.peg.1078) | -
Cob(1)alamin transport via ABC system | H2O [cytosol_0] + ATP [cytosol_0] + Cbl [extracellular_0] => ADP [cytosol_0] + Phosphate [cytosol_0] + H+ [cytosol_0] + Cbl [cytosol_0] | several | 3.6.3.33 | unknown gene and (kb|g.2607.peg.75) and (kb|g.2607.peg.895) and (kb|g.2607.peg.158) | -
Dipeptide transport via ABC system (gly-met) | H2O [cytosol_0] + ATP [cytosol_0] + Gly-Met [extracellular_0] => ADP [cytosol_0] + Phosphate [cytosol_0] + H+ [cytosol_0] + Gly-Met [cytosol_0] | several | 3.6.3.23, 3.A.1.5.- | (kb|g.2607.peg.1669) or ((kb|g.2607.peg.1110) or (kb|g.2607.peg.1228) or (kb|g.2607.peg.746)) or (kb|g.2607.peg.1725) or (kb|g.2607.peg.1078) | -
Uracil ion-coupled transport | H+ [extracellular_0] + Uracil [extracellular_0] <=> H+ [cytosol_0] + Uracil [cytosol_0] | several | 2.A.40.-.- | kb|g.2607.peg.334 | -
cobalt transport in/out via permease (no H+) | Co2+ [cytosol_0] <=> Co2+ [extracellular_0] | several | - | (kb|g.2607.peg.1257) or (kb|g.2607.peg.1664) | -
Maltose-ABC transport | H2O [cytosol_0] + ATP [cytosol_0] + Maltose [extracellular_0] => ADP [cytosol_0] + Phosphate [cytosol_0] + H+ [cytosol_0] + Maltose [cytosol_0] | several | 3.6.3.18, 3.6.3.19, 3.A.1.1.- | ((kb|g.2607.peg.1601) and (kb|g.2607.peg.1526) and (kb|g.2607.peg.1048)) or ((kb|g.2607.peg.1461) or (kb|g.2607.peg.915)) or ((kb|g.2607.peg.788) and (kb|g.2607.peg.254) and (kb|g.2607.peg.122)) | -
Gly-Phe ABC transporters | H2O [cytosol_0] + ATP [cytosol_0] + Gly-Phe [extracellular_0] => ADP [cytosol_0] + Phosphate [cytosol_0] + Gly-Phe [cytosol_0] | several | 3.A.1.5.- | (kb|g.2607.peg.1669) or ((kb|g.2607.peg.1110) or (kb|g.2607.peg.1228) or (kb|g.2607.peg.746)) or (kb|g.2607.peg.1725) or (kb|g.2607.peg.1078) | -
Urea transport via facilitate diffusion | Urea [extracellular_0] <=> Urea [cytosol_0] | several | - | unknown gene | -
Putrescine-ABC transport | H2O [cytosol_0] + ATP [cytosol_0] + Putrescine [extracellular_0] => ADP [cytosol_0] + Phosphate [cytosol_0] + H+ [cytosol_0] + Putrescine [cytosol_0] | several | 3.6.3.31 | unknown gene and (kb|g.2607.peg.1346) and unknown gene and (kb|g.2607.peg.1561) and (kb|g.2607.peg.1119) and unknown gene and (kb|g.2607.peg.1786) | -
Cobalamin uptake in via ABC transport | H2O [cytosol_0] + ATP [cytosol_0] + Vitamin B12r [extracellular_0] => ADP [cytosol_0] + Phosphate [cytosol_0] + H+ [cytosol_0] + Vitamin B12r [cytosol_0] | several | 3.6.3.33 | (kb|g.2607.peg.75) and (kb|g.2607.peg.895) and (kb|g.2607.peg.158) | -
Dipeptide transport via ABC system (ala-thr) | H2O [cytosol_0] + ATP [cytosol_0] + ala-L-Thr-L [extracellular_0] => ADP [cytosol_0] + Phosphate [cytosol_0] + H+ [cytosol_0] + ala-L-Thr-L [cytosol_0] | several | 3.A.1.5.- | (kb|g.2607.peg.1669) or ((kb|g.2607.peg.1110) or (kb|g.2607.peg.1228) or (kb|g.2607.peg.746)) or (kb|g.2607.peg.1725) or (kb|g.2607.peg.1078) | -
D-Methionine-ABC transport | H2O [cytosol_0] + ATP [cytosol_0] + D-Methionine [extracellular_0] => ADP [cytosol_0] + Phosphate [cytosol_0] + H+ [cytosol_0] + D-Methionine [cytosol_0] | several | 7.4.2.j | (kb|g.2607.peg.1817) and (kb|g.2607.peg.1233) and unknown gene | -
Dipeptide transport via ABC system (gly-pro-L) | H2O [cytosol_0] + ATP [cytosol_0] + gly-pro-L [extracellular_0] => ADP [cytosol_0] + Phosphate [cytosol_0] + H+ [cytosol_0] + gly-pro-L [cytosol_0] | several | 3.A.1.5.- | (kb|g.2607.peg.1669) or ((kb|g.2607.peg.1110) or (kb|g.2607.peg.1228) or (kb|g.2607.peg.746)) or (kb|g.2607.peg.1725) or (kb|g.2607.peg.1078) | -
cadminum transport out via antiport | H+ [extracellular_0] + K+ [extracellular_0] + Cd2+ [cytosol_0] <=> H+ [cytosol_0] + K+ [cytosol_0] + Cd2+ [extracellular_0] | several | - | kb|g.2607.peg.489 | -
riboflavin transport in/out via proton symport | H+ [extracellular_0] + Riboflavin [extracellular_0] <=> H+ [cytosol_0] + Riboflavin [cytosol_0] | several | - | kb|g.2607.peg.1414 | -
Fe3+-ABC transport | H2O [cytosol_0] + ATP [cytosol_0] + fe3 [extracellular_0] => ADP [cytosol_0] + Phosphate [cytosol_0] + H+ [cytosol_0] + fe3 [cytosol_0] | several | 3.6.3.30, 7.2.2.e | unknown gene | -
H2Ot5 | H2O [cytosol_0] => H2O [extracellular_0] | several | - | unknown gene | -
CO2 transport via diffusion | CO2 [extracellular_0] <=> CO2 [cytosol_0] | several | - | unknown gene | -
O2 transport via diffusion | O2 [extracellular_0] <=> O2 [cytosol_0] | several | - | unknown gene | -
Menaquinone transport | Menaquinone 7 [extracellular_0] => Menaquinone 7 [cytosol_0] | several | - | unknown gene | -
Thiamine transport in via proton symport | H+ [extracellular_0] + Thiamin [extracellular_0] => H+ [cytosol_0] + Thiamin [cytosol_0] | several | - | unknown gene | -
ATP-dependent permease AUS1 | Lanosterol [extracellular_0] => Lanosterol [cytosol_0] | several | - | unknown gene | -
Heme-ABC transport | H2O [cytosol_0] + ATP [cytosol_0] + Heme [extracellular_0] => ADP [cytosol_0] + Phosphate [cytosol_0] + Heme [cytosol_0] + H+ [cytosol_0] | several | - | unknown gene | -
Pantothenate sodium symporter | PAN [extracellular_0] + Na+ [extracellular_0] => PAN [cytosol_0] + Na+ [cytosol_0] | several | - | unknown gene | -
FOLt | H+ [extracellular_0] + Folate [extracellular_0] => H+ [cytosol_0] + Folate [cytosol_0] | several | - | unknown gene | -
calcium transport in/out via proton antiporter | Ca2+ [extracellular_0] + H+ [cytosol_0] => Ca2+ [cytosol_0] + H+ [extracellular_0] | several | 2.A.19.-.- | unknown gene | -
NMN permease | Nicotinamide ribonucleotide [extracellular_0] => Nicotinamide ribonucleotide [cytosol_0] | several | - | unknown gene | -
magnesium transport in/out via permease (no H+) | Mg [cytosol_0] <=> Mg [extracellular_0] | several | 1.A.35.-.- | (kb|g.2607.peg.1257) or (kb|g.2607.peg.1664) | -
magnesium transport via ABC system | H2O [cytosol_0] + ATP [cytosol_0] + Mg [extracellular_0] => ADP [cytosol_0] + Phosphate [cytosol_0] + H+ [cytosol_0] + Mg [cytosol_0] | several | 3.6.3.2, 7.2.2.m | unknown gene | -
ZN2t4 | Zn2+ [cytosol_0] + H+ [extracellular_0] + K+ [extracellular_0] <=> Zn2+ [extracellular_0] + H+ [cytosol_0] + K+ [cytosol_0] | several | - | kb|g.2607.peg.489 | -
Zinc-ABC transport | H2O [cytosol_0] + ATP [cytosol_0] + Zn2+ [extracellular_0] => ADP [cytosol_0] + Phosphate [cytosol_0] + Zn2+ [cytosol_0] + H+ [cytosol_0] | several | 3.A.1.15.-, 7.2.2.s | (kb|g.2607.peg.495) and unknown gene and (kb|g.2607.peg.146) | -
Copper transport via ABC system | H2O [cytosol_0] + ATP [cytosol_0] + Cu2+ [extracellular_0] => ADP [cytosol_0] + Phosphate [cytosol_0] + Cu2+ [cytosol_0] + H+ [cytosol_0] | several | - | kb|g.2607.peg.1544 | -
Copper export via ATPase | H2O [cytosol_0] + ATP [cytosol_0] + Cu2+ [cytosol_0] => ADP [cytosol_0] + Phosphate [cytosol_0] + Cu2+ [extracellular_0] + H+ [cytosol_0] | several | 3.6.3.-, 3.6.3.4, 3.A.3.-.- | kb|g.2607.peg.1544 | -

Genes: kb|g.2607.peg.1669, kb|g.2607.peg.1110, kb|g.2607.peg.1228, kb|g.2607.peg.746, kb|g.2607.peg.1725, kb|g.2607.peg.1078, kb|g.2607.peg.445, kb|g.2607.peg.987, kb|g.2607.peg.196, kb|g.2607.peg.1257, kb|g.2607.peg.1664, kb|g.2607.peg.1817, kb|g.2607.peg.1233, kb|g.2607.peg.75, kb|g.2607.peg.895, kb|g.2607.peg.158, kb|g.2607.peg.489, kb|g.2607.peg.1080, kb|g.2607.peg.1306, kb|g.2607.peg.1582, kb|g.2607.peg.1829, kb|g.2607.peg.1208, kb|g.2607.peg.1417, kb|g.2607.peg.446, kb|g.2607.peg.1346, kb|g.2607.peg.1561, kb|g.2607.peg.1119, kb|g.2607.peg.1786, kb|g.2607.peg.1113, kb|g.2607.peg.1285, kb|g.2607.peg.1013, kb|g.2607.peg.1823, kb|g.2607.peg.1151, kb|g.2607.peg.1407, kb|g.2607.peg.1164, kb|g.2607.peg.1667, kb|g.2607.peg.1442, kb|g.2607.peg.993, kb|g.2607.peg.26, kb|g.2607.peg.44, kb|g.2607.peg.650, kb|g.2607.peg.310, kb|g.2607.peg.1185, kb|g.2607.peg.61, kb|g.2607.peg.1760, kb|g.2607.peg.1526, kb|g.2607.peg.1601, kb|g.2607.peg.1048, kb|g.2607.peg.982, kb|g.2607.peg.594, kb|g.2607.peg.617, kb|g.2607.peg.947, kb|g.2607.peg.1461, kb|g.2607.peg.915, kb|g.2607.peg.788, kb|g.2607.peg.254, kb|g.2607.peg.122, kb|g.2607.peg.245, kb|g.2607.peg.1509, kb|g.2607.peg.130, kb|g.2607.peg.296, kb|g.2607.peg.495, kb|g.2607.peg.146, kb|g.2607.peg.143, kb|g.2607.peg.1491, kb|g.2607.peg.1743, kb|g.2607.peg.381, kb|g.2607.peg.334, kb|g.2607.peg.1544, kb|g.2607.peg.864, kb|g.2607.peg.1534, kb|g.2607.peg.1020, kb|g.2607.peg.1701, kb|g.2607.peg.1431, kb|g.2607.peg.1105, kb|g.2607.peg.1873, kb|g.2607.peg.1543, kb|g.2607.peg.1414